AGORA2 Streptococcus agalactiae ZQ0910: Glycerophospholipid metabolism
Organism: Streptococcus agalactiae ZQ0910
133 reactions and 42 genes.

1. 14-methyl-hexa-decanoyl-ACP[acyl-carrier-protein] transferase (AIHPDCOATA), EC 2.3.1.180
   14-methyl-hexa-decanoyl-ACP + Coenzyme A <-> acyl carrier protein + fa12coa,Anteiso-C17:0 CoA Anteisoheptadecanoyl-CoA  (cytosol)
   Genes: fabD [WP_001044779.1] or WY5_RS111365

2. 2-methylbutanoyl-CoA[acyl-carrier-protein] transferase (2MBCOATA), EC 2.3.1.180
   2-methylbutanoyl-CoA(4-) + acyl carrier protein <-> 2-methylbutanoyl-ACP,2-methylbutyryl-ACP + Coenzyme A  (cytosol)
   Genes: WY5_RS111365 or fabD [WP_001044779.1]

3. 12-methyl-tetra-decanoyl-ACP[acyl-carrier-protein] transferase (AIPDCOATA), EC 2.3.1.180
   12-methyl-tetra-decanoyl-ACP + Coenzyme A <-> acyl carrier protein + fa4coa,Anteiso-C15:0 CoA Anteisopentadecanoyl-CoA  (cytosol)
   Genes: fabD [WP_001044779.1] or WY5_RS111365

4. 2-methylpropionyl-CoA[acyl-carrier-protein] transferase (IBCOATA), EC 2.3.1.180
   acyl carrier protein + isobutyryl-CoA(4-) <-> 2-methylpropionyl-ACP,isobutyryl-ACP + Coenzyme A  (cytosol)
   Genes: WY5_RS111365 or fabD [WP_001044779.1]

5. 14-methyl-pentadecanoyl-ACP[acyl-carrier-protein] transferase (IHDCOATA), EC 2.3.1.180
   14-methyl-pentadecanoyl-ACP + Coenzyme A <-> acyl carrier protein + fa6coa,Iso-C16:0 CoA Isohexadecanoyl-CoA  (cytosol)
   Genes: fabD [WP_001044779.1] or WY5_RS111365

6. 15-methyl-hexa-decanoyl-ACP[acyl-carrier-protein] transferase (IHPDCOATA), EC 2.3.1.180
   15-methyl-hexa-decanoyl-ACP + Coenzyme A <-> acyl carrier protein + fa11coa, Iso-C17:0 CoA Isoheptadecanoyl-CoA  (cytosol)
   Genes: fabD [WP_001044779.1] or WY5_RS111365

7. 13-methyl-tetra-decanoyl-ACP[acyl-carrier-protein] transferase (IPDCOATA), EC 2.3.1.180
   13-methyl-tetra-decanoyl-ACP + Coenzyme A <-> acyl carrier protein + fa3coa,Iso-C15:0 CoA Isopentadecanoyl-CoA  (cytosol)
   Genes: fabD [WP_001044779.1] or WY5_RS111365

8. 12-methyl-tridecanoyl-ACP[acyl-carrier-protein] transferase (ITDCOATA), EC 2.3.1.180
   12-methyl-tridecanoyl-ACP + Coenzyme A <-> acyl carrier protein + fa1coa,Iso-C14:0 CoA Isotetradecanoyl-CoA  (cytosol)
   Genes: fabD [WP_001044779.1] or WY5_RS111365

9. 3-methylbutanoyl-CoA[acyl-carrier-protein] transferase (IVCOATA), EC 2.3.1.180
   acyl carrier protein + Isovaleryl-CoA <-> 3-methylbutanoyl-ACP,isovaleryl-ACP + Coenzyme A  (cytosol)
   Genes: fabD [WP_001044779.1] or WY5_RS111365

10. hexadecanoyl-ACP[acyl-carrier-protein] transferase (PMTCOATA), EC 2.3.1.180
   Coenzyme A + Palmitoyl-ACP (n-C16:0ACP) <-> acyl carrier protein + Palmitoyl-CoA (n-C16:0CoA)  (cytosol)
   Genes: fabD [WP_001044779.1] or WY5_RS111365

11. stearyl-ACP[acyl-carrier-protein] transferase (STCOATA), EC 2.3.1.180
   Coenzyme A + Octadecanoyl-ACP (n-C18:0ACP) <-> acyl carrier protein + Stearoyl-CoA (n-C18:0CoA)  (cytosol)
   Genes: WY5_RS111365 or fabD [WP_001044779.1]

12. tetradecanoyl-ACP[acyl-carrier-protein] transferase (TDCOATA), EC 2.3.1.180
   Coenzyme A + Myristoyl-ACP (n-C14:0ACP) <-> acyl carrier protein + Tetradecanoyl-CoA (n-C14:0CoA)  (cytosol)
   Genes: WY5_RS111365 or fabD [WP_001044779.1]

13. myristoyl-1-acylglycerol-3-phosphate O-acyltransferase (ACOAAGPAT140), EC 2.3.1.51
   1-tetradecanoyl-sn-glycerol 3-phosphate + Tetradecanoyl-CoA (n-C14:0CoA) -> Coenzyme A + 1,2-ditetradecanoyl-sn-glycerol 3-phosphate  (cytosol)
   Genes: WY5_RS114310

14. CDP-diacylglycerol synthetase (n-C14:0) (DASYN140), EC 2.7.7.41
   CTP + proton + 1,2-ditetradecanoyl-sn-glycerol 3-phosphate -> CDP-1,2-ditetradecanoylglycerol + Diphosphate  (cytosol)
   Genes: WP_000664683.1 or WY5_RS119015

15. Phosphatidylglycerol synthase (n-C14:0) (PGSA140), EC 2.7.8.5
   CDP-1,2-ditetradecanoylglycerol + Glycerol 3-phosphate -> CMP + proton + Phosphatidylglycerophosphate (ditetradecanoyl, n-C14:0)  (cytosol)
   Genes: WP_000239224.1 or WY5_RS120030

16. phosphatidylglycerol phosphate phosphatase (n-C14:0) (PGPP140), EC 3.1.3.27
   Water + Phosphatidylglycerophosphate (ditetradecanoyl, n-C14:0) -> Phosphatidylglycerol (ditetradecanoyl, n-C14:0) + hydrogenphosphate  (cytosol)
   Genes: WY5_RS118280

17. myristoyl-cardiolipin synthase (CLPNS140), EC 2.7.8.-
   2 Phosphatidylglycerol (ditetradecanoyl, n-C14:0) <-> cardiolipin (tetratetradecanoyl, n-C14:0) + Glycerol  (cytosol)
   Genes: WY5_RS115450

18. palmitoyl-cardiolipin synthase (CLPNS160), EC 2.7.8.-
   2 Phosphatidylglycerol (dihexadecanoyl, n-C16:0) <-> cardiolipin (tetrahexadecanoyl, n-C16:0) + Glycerol  (cytosol)
   Genes: WY5_RS115450

19. stearoyl-cardiolipin synthase (CLPNS180), EC 2.7.8.-
   2 Phosphatidylglycerol (dioctadecanoyl, n-C18:0) <-> cardiolipin (tetraoctadecanoyl, n-C18:0) + Glycerol  (cytosol)
   Genes: WY5_RS115450

20. anteisopentadecanoyl-cardiolipin synthase (CLPNSAI15), EC 2.7.8.-
   2 Phosphatidylglycerol (12-methyl-tetradecanoyl, anteiso-C15) <-> cardiolipin (12-methyl-tetradecanoyl, anteiso-C15) + Glycerol  (cytosol)
   Genes: WY5_RS115450

21. anteisoheptadecanoyl-cardiolipin synthase (CLPNSAI17), EC 2.7.8.-
   2 Phosphatidylglycerol (14-methyl-hexadecanoyl, anteiso-C17) <-> cardiolipin (14-methyl-hexadecanoyl, anteiso-C17) + Glycerol  (cytosol)
   Genes: WY5_RS115450

22. isotetradecanoyl-cardiolipin synthase (CLPNSI14), EC 2.7.8.-
   2 Phosphatidylglycerol (12-methyltridecanoyl, iso-C14) <-> cardiolipin (12-methyl-tridecanoyl, iso-C14) + Glycerol  (cytosol)
   Genes: WY5_RS115450

23. isopentadecanoyl-cardiolipin synthase (CLPNSI15), EC 2.7.8.-
   2 Phosphatidylglycerol (13-methyltetradecanoyl, iso-C15) <-> cardiolipin (13-methyl-tetradecanoyl, iso-C15) + Glycerol  (cytosol)
   Genes: WY5_RS115450

24. isohexadecanoyl-cardiolipin synthase (CLPNSI16), EC 2.7.8.-
   2 Phosphatidylglycerol (14-methylpentadecanoyl, iso-C16) <-> cardiolipin (14-methyl-pentadecanoyl, iso-C16) + Glycerol  (cytosol)
   Genes: WY5_RS115450

25. isoheptadecanoyl-cardiolipin synthase (CLPNSI17), EC 2.7.8.-
   2 Phosphatidylglycerol (15-methyl-hexadecanoyl, iso-C17) <-> cardiolipin (15-methyl-hexadecanoyl, iso-C17) + Glycerol  (cytosol)
   Genes: WY5_RS115450

26. Glycerol dehydrogenase (GLYCDx), EC 1.1.1.6
   Glycerol + Nicotinamide adenine dinucleotide -> glycerone + proton + Nicotinamide adenine dinucleotide - reduced  (cytosol)
   Genes: (QOR44_RS09470 [WP_000210838.1] or WY5_RS119515 or QOR44_RS01865 [WP_000862118.1] or WY5_RS112180) or (QOR44_RS01865 [WP_000862118.1] or WY5_RS112180 or QOR44_RS09470 [WP_000210838.1] or WY5_RS119515)

27. Glycerol Kinase (GLYK), EC 2.7.1.30
   ATP + Glycerol -> ADP + Glycerol 3-phosphate + proton  (cytosol)
   Genes: glpK [WP_000093527.1] or WY5_RS112470

28. glycerol-3-phosphate acyltransferase (C12:0) (G3PAT120), EC 2.3.1.15
   Dodecanoyl-ACP (n-C12:0ACP) + Glycerol 3-phosphate -> 1-acyl-sn-glycerol 3-phosphate(2-) + acyl carrier protein  (cytosol)
   Genes: WP_001021317.1 or (WY5_RS115945 and WY5_RS110735)

29. 1-tetradecanoyl-sn-glycerol 3-phosphate O-acyltransferase (n-C12:0) (AGPAT120), EC 2.3.1.51
   1-acyl-sn-glycerol 3-phosphate(2-) + Dodecanoyl-ACP (n-C12:0ACP) -> acyl carrier protein + 1,2-didodecanoyl-sn-glycerol 3-phosphate  (cytosol)
   Genes: WY5_RS114310

30. CDP-diacylglycerol synthetase (n-C12:0) (DASYN120), EC 2.7.7.41
   CTP + proton + 1,2-didodecanoyl-sn-glycerol 3-phosphate -> CDP-1,2-didodecanoylglycerol + Diphosphate  (cytosol)
   Genes: WP_000664683.1 or WY5_RS119015

31. Phosphatidylglycerol synthase (n-C12:0) (PGSA120), EC 2.7.8.5
   CDP-1,2-didodecanoylglycerol + Glycerol 3-phosphate -> CMP + proton + Phosphatidylglycerophosphate (didodecanoyl, n-C12:0)  (cytosol)
   Genes: WY5_RS120030 or WP_000239224.1

32. phosphatidylglycerol phosphate phosphatase (n-C14:0) (PGPP120), EC 3.1.3.27
   Water + Phosphatidylglycerophosphate (didodecanoyl, n-C12:0) -> Phosphatidylglycerol (didodecanoyl, n-C12:0) + hydrogenphosphate  (cytosol)
   Genes: WY5_RS118280

33. glycerol-3-phosphate acyltransferase (C14:0) (G3PAT140), EC 2.3.1.15
   Glycerol 3-phosphate + Myristoyl-ACP (n-C14:0ACP) -> 1-tetradecanoyl-sn-glycerol 3-phosphate + acyl carrier protein  (cytosol)
   Genes: WP_001021317.1 or (WY5_RS115945 and WY5_RS110735)

34. 1-tetradecanoyl-sn-glycerol 3-phosphate O-acyltransferase (n-C14:0) (AGPAT140), EC 2.3.1.51
   1-tetradecanoyl-sn-glycerol 3-phosphate + Myristoyl-ACP (n-C14:0ACP) -> acyl carrier protein + 1,2-ditetradecanoyl-sn-glycerol 3-phosphate  (cytosol)
   Genes: WY5_RS114310

35. glycerol-3-phosphate acyltransferase (C14:1) (G3PAT141), EC 2.3.1.15
   Glycerol 3-phosphate + cis-tetradec-7-enoyl-[acyl-carrier protein] (n-C14:1) -> 1-tetradec-7-enoyl-sn-glycerol 3-phosphate + acyl carrier protein  (cytosol)
   Genes: WP_001021317.1 or (WY5_RS110735 and WY5_RS115945)

36. 1-tetradec-7-enoyl-sn-glycerol 3-phosphate O-acyltransferase (n-C14:1) (AGPAT141), EC 2.3.1.51
   1-tetradec-7-enoyl-sn-glycerol 3-phosphate + cis-tetradec-7-enoyl-[acyl-carrier protein] (n-C14:1) -> acyl carrier protein + 1,2-ditetradec-7-enoyl-sn-glycerol 3-phosphate  (cytosol)
   Genes: WY5_RS114310

37. CDP-diacylglycerol synthetase (n-C14:1) (DASYN141), EC 2.7.7.41
   CTP + proton + 1,2-ditetradec-7-enoyl-sn-glycerol 3-phosphate -> CDP-1,2-ditetradec-7-enoylglycerol + Diphosphate  (cytosol)
   Genes: WP_000664683.1 or WY5_RS119015

38. Phosphatidylglycerol synthase (n-C14:1) (PGSA141), EC 2.7.8.5
   CDP-1,2-ditetradec-7-enoylglycerol + Glycerol 3-phosphate -> CMP + proton + Phosphatidylglycerophosphate (ditetradec-7-enoyl, n-C14:1)  (cytosol)
   Genes: WY5_RS120030 or WP_000239224.1

39. phosphatidylglycerol phosphate phosphatase (n-C14:1) (PGPP141), EC 3.1.3.27
   Water + Phosphatidylglycerophosphate (ditetradec-7-enoyl, n-C14:1) -> Phosphatidylglycerol (ditetradec-7-enoyl, n-C14:1) + hydrogenphosphate  (cytosol)
   Genes: WY5_RS118280

40. glycerol-3-phosphate acyltransferase (C16:0) (G3PAT160), EC 2.3.1.15
   Glycerol 3-phosphate + Palmitoyl-ACP (n-C16:0ACP) -> 1-hexadecanoyl-sn-glycerol 3-phosphate + acyl carrier protein  (cytosol)
   Genes: WP_001021317.1 or (WY5_RS110735 and WY5_RS115945)

41. palmitoyl-1-acylglycerol-3-phosphate O-acyltransferase (ACOAAGPAT160), EC 2.3.1.51
   1-hexadecanoyl-sn-glycerol 3-phosphate + Palmitoyl-CoA (n-C16:0CoA) -> Coenzyme A + 1,2-dihexadecanoyl-sn-glycerol 3-phosphate  (cytosol)
   Genes: WY5_RS114310

42. CDP-diacylglycerol synthetase (n-C16:0) (DASYN160), EC 2.7.7.41
   CTP + proton + 1,2-dihexadecanoyl-sn-glycerol 3-phosphate -> CDP-1,2-dihexadecanoylglycerol + Diphosphate  (cytosol)
   Genes: WY5_RS119015 or WP_000664683.1

43. Phosphatidylglycerol synthase (n-C16:0) (PGSA160), EC 2.7.8.5
   CDP-1,2-dihexadecanoylglycerol + Glycerol 3-phosphate -> CMP + proton + Phosphatidylglycerophosphate (dihexadecanoyl, n-C16:0)  (cytosol)
   Genes: WP_000239224.1 or WY5_RS120030

44. phosphatidylglycerol phosphate phosphatase (n-C16:0) (PGPP160), EC 3.1.3.27
   Water + Phosphatidylglycerophosphate (dihexadecanoyl, n-C16:0) -> Phosphatidylglycerol (dihexadecanoyl, n-C16:0) + hydrogenphosphate  (cytosol)
   Genes: WY5_RS118280

45. 1-hexadecanoyl-sn-glycerol 3-phosphate O-acyltransferase (n-C16:0) (AGPAT160), EC 2.3.1.51
   1-hexadecanoyl-sn-glycerol 3-phosphate + Palmitoyl-ACP (n-C16:0ACP) -> acyl carrier protein + 1,2-dihexadecanoyl-sn-glycerol 3-phosphate  (cytosol)
   Genes: WY5_RS114310

46. glycerol-3-phosphate acyltransferase (C16:1) (G3PAT161), EC 2.3.1.15
   Glycerol 3-phosphate + cis-hexadec-9-enoyl-[acyl-carrier protein] (n-C16:1) -> 1-hexadec-9-enoyl-sn-glycerol 3-phosphate + acyl carrier protein  (cytosol)
   Genes: WP_001021317.1 or (WY5_RS110735 and WY5_RS115945)

47. 1-hexadec-7-enoyl-sn-glycerol 3-phosphate O-acyltransferase (n-C16:1) (AGPAT161), EC 2.3.1.51
   1-hexadec-9-enoyl-sn-glycerol 3-phosphate + cis-hexadec-9-enoyl-[acyl-carrier protein] (n-C16:1) -> acyl carrier protein + 1,2-dihexadec-9-enoyl-sn-glycerol 3-phosphate  (cytosol)
   Genes: WY5_RS114310

48. CDP-diacylglycerol synthetase (n-C16:1) (DASYN161), EC 2.7.7.41
   CTP + proton + 1,2-dihexadec-9-enoyl-sn-glycerol 3-phosphate -> CDP-1,2-dihexadec-9-enoylglycerol + Diphosphate  (cytosol)
   Genes: WY5_RS119015 or WP_000664683.1

49. Phosphatidylglycerol synthase (n-C16:1) (PGSA161), EC 2.7.8.5
   CDP-1,2-dihexadec-9-enoylglycerol + Glycerol 3-phosphate -> CMP + proton + Phosphatidylglycerophosphate (dihexadec-9-enoyl, n-C16:1)  (cytosol)
   Genes: WP_000239224.1 or WY5_RS120030

50. phosphatidylglycerol phosphate phosphatase (n-C16:1) (PGPP161), EC 3.1.3.27
   Water + Phosphatidylglycerophosphate (dihexadec-9-enoyl, n-C16:1) -> Phosphatidylglycerol (dihexadec-9-enoyl, n-C16:1) + hydrogenphosphate  (cytosol)
   Genes: WY5_RS118280

51. glycerol-3-phosphate acyltransferase (C18:0) (G3PAT180), EC 2.3.1.15
   Glycerol 3-phosphate + Octadecanoyl-ACP (n-C18:0ACP) -> 1-octadecanoyl-sn-glycerol 3-phosphate + acyl carrier protein  (cytosol)
   Genes: WP_001021317.1 or (WY5_RS115945 and WY5_RS110735)

52. stearoyl-1-acylglycerol-3-phosphate O-acyltransferase (ACOAAGPAT180), EC 2.3.1.51
   1-octadecanoyl-sn-glycerol 3-phosphate + Stearoyl-CoA (n-C18:0CoA) -> Coenzyme A + 1,2-dioctadecanoyl-sn-glycerol 3-phosphate  (cytosol)
   Genes: WY5_RS114310

53. CDP-diacylglycerol synthetase (n-C18:0) (DASYN180), EC 2.7.7.41
   CTP + proton + 1,2-dioctadecanoyl-sn-glycerol 3-phosphate -> CDP-1,2-dioctadecanoylglycerol + Diphosphate  (cytosol)
   Genes: WY5_RS119015 or WP_000664683.1

54. Phosphatidylglycerol synthase (n-C18:0) (PGSA180), EC 2.7.8.5
   CDP-1,2-dioctadecanoylglycerol + Glycerol 3-phosphate -> CMP + proton + Phosphatidylglycerophosphate (dioctadecanoyl, n-C18:0)  (cytosol)
   Genes: WY5_RS120030 or WP_000239224.1

55. phosphatidylglycerol phosphate phosphatase (n-C18:0) (PGPP180), EC 3.1.3.27
   Water + Phosphatidylglycerophosphate (dioctadecanoyl, n-C18:0) -> Phosphatidylglycerol (dioctadecanoyl, n-C18:0) + hydrogenphosphate  (cytosol)
   Genes: WY5_RS118280

56. Phosphatidylserine syntase (n-C18:0) (PSSA180), EC 2.7.8.8
   CDP-1,2-dioctadecanoylglycerol + L-serine -> CMP + proton + phosphatidylserine (dioctadecanoyl, n-C18:0)  (cytosol)

57. Phosphatidylserine decarboxylase (n-C18:0) (PSD180), EC 4.1.1.65
   proton + phosphatidylserine (dioctadecanoyl, n-C18:0) -> Carbon dioxide + phosphatidylethanolamine (dioctadecanoyl, n-C18:0)  (cytosol)

58. Phosphatidate phosphatase (n-C18:0) (PAPA180), EC 3.1.3.4
   Water + 1,2-dioctadecanoyl-sn-glycerol 3-phosphate -> 1,2-Diacyl-sn-glycerol (dioctadecanoyl, n-C18:0) + hydrogenphosphate  (cytosol)

59. diacylglycerol kinase (n-C18:0) (DAGK180), EC 2.7.1.107
   1,2-Diacyl-sn-glycerol (dioctadecanoyl, n-C18:0) + ATP -> ADP + proton + 1,2-dioctadecanoyl-sn-glycerol 3-phosphate  (cytosol)
   Genes: WP_000833762.1 or WY5_RS117285 or WP_000744293.1 or WP_000177414.1

60. 1-octadecanoyl-sn-glycerol 3-phosphate O-acyltransferase (n-C18:0) (AGPAT180), EC 2.3.1.51
   1-octadecanoyl-sn-glycerol 3-phosphate + Octadecanoyl-ACP (n-C18:0ACP) -> acyl carrier protein + 1,2-dioctadecanoyl-sn-glycerol 3-phosphate  (cytosol)
   Genes: WY5_RS114310

61. glycerol-3-phosphate acyltransferase (C18:1) (G3PAT181), EC 2.3.1.15
   Glycerol 3-phosphate + cis-octadec-11-enoyl-[acyl-carrier protein] (n-C18:1) -> 1-octadec-11-enoyl-sn-glycerol 3-phosphate + acyl carrier protein  (cytosol)
   Genes: WP_001021317.1 or (WY5_RS110735 and WY5_RS115945)

62. 1-octadec-7-enoyl-sn-glycerol 3-phosphate O-acyltransferase (n-C18:1) (AGPAT181), EC 2.3.1.51
   1-octadec-11-enoyl-sn-glycerol 3-phosphate + cis-octadec-11-enoyl-[acyl-carrier protein] (n-C18:1) -> acyl carrier protein + 1,2-dioctadec-11-enoyl-sn-glycerol 3-phosphate  (cytosol)
   Genes: WY5_RS114310

63. CDP-diacylglycerol synthetase (n-C18:1) (DASYN181), EC 2.7.7.41
   CTP + proton + 1,2-dioctadec-11-enoyl-sn-glycerol 3-phosphate -> CDP-1,2-dioctadec-11-enoylglycerol + Diphosphate  (cytosol)
   Genes: WP_000664683.1 or WY5_RS119015

64. Phosphatidylglycerol synthase (n-C18:1) (PGSA181), EC 2.7.8.5
   CDP-1,2-dioctadec-11-enoylglycerol + Glycerol 3-phosphate -> CMP + proton + Phosphatidylglycerophosphate (dioctadec-11-enoyl, n-C18:1)  (cytosol)
   Genes: WP_000239224.1 or WY5_RS120030

65. phosphatidylglycerol phosphate phosphatase (n-C18:1) (PGPP181), EC 3.1.3.27
   Water + Phosphatidylglycerophosphate (dioctadec-11-enoyl, n-C18:1) -> Phosphatidylglycerol (dioctadec-11-enoyl, n-C18:1) + hydrogenphosphate  (cytosol)
   Genes: WY5_RS118280

66. anteisopentadecanoyl-glycerol-3-phosphate O-acyltransferase (G3PATAI15), EC 2.3.1.15
   fa4coa,Anteiso-C15:0 CoA Anteisopentadecanoyl-CoA + Glycerol 3-phosphate + proton -> 1-anteisopentadecanoyl-sn-glycerol 3-phosphate (12-methyl-tetradecanoyl, anteiso-C15) + Coenzyme A  (cytosol)
   Genes: WP_001021317.1 or (WY5_RS115945 and WY5_RS110735)

67. anteisopentadecanoyl-1-acylglycerol-3-phosphate O-acyltransferase (ACOAAGPATAI15), EC 2.3.1.51
   1-anteisopentadecanoyl-sn-glycerol 3-phosphate (12-methyl-tetradecanoyl, anteiso-C15) + fa4coa,Anteiso-C15:0 CoA Anteisopentadecanoyl-CoA -> Coenzyme A + proton + 1,2-dianteisopentadecanoyl-sn-glycerol 3-phosphate (12-methyl-tetradecanoyl, anteiso-C15)  (cytosol)
   Genes: WY5_RS114310

68. anteisopentadecanoyl-phosphatidate cytidylyltransferase (DASYNAI15), EC 2.7.7.41
   CTP + proton + 1,2-dianteisopentadecanoyl-sn-glycerol 3-phosphate (12-methyl-tetradecanoyl, anteiso-C15) -> CDP-1,2-dianteisopentadecanoylglycerol (12-methyl-tetradecanoyl, anteiso-C15) + Diphosphate  (cytosol)
   Genes: WP_000664683.1 or WY5_RS119015

69. anteisopentadecanoyl-CDPdiacylglycerolsn-glycerol-3-phosphate 3-phosphatidyltransferase (PGSAAI15), EC 2.7.8.5
   CDP-1,2-dianteisopentadecanoylglycerol (12-methyl-tetradecanoyl, anteiso-C15) + Glycerol 3-phosphate -> CMP + proton + Phosphatidylglycerophosphate (12-methyl-tetradecanoyl, anteiso-C15)  (cytosol)
   Genes: WP_000239224.1 or WY5_RS120030

70. anteisopentadecanoyl-Phosphatidylglycerophosphate phosphohydrolase (PGPPAI15), EC 3.1.3.27
   Water + Phosphatidylglycerophosphate (12-methyl-tetradecanoyl, anteiso-C15) -> Phosphatidylglycerol (12-methyl-tetradecanoyl, anteiso-C15) + hydrogenphosphate  (cytosol)
   Genes: WY5_RS118280

71. anteisoheptadecanoyl-glycerol-3-phosphate O-acyltransferase (G3PATAI17), EC 2.3.1.15
   fa12coa,Anteiso-C17:0 CoA Anteisoheptadecanoyl-CoA + Glycerol 3-phosphate -> 1-anteisoheptadecanoyl-sn-glycerol 3-phosphate (14-methyl-hexadecanoyl, anteiso-C17) + Coenzyme A  (cytosol)
   Genes: WP_001021317.1 or (WY5_RS110735 and WY5_RS115945)

72. anteisoheptadecanoyl-1-acylglycerol-3-phosphate O-acyltransferase (ACOAAGPATAI17), EC 2.3.1.51
   1-anteisoheptadecanoyl-sn-glycerol 3-phosphate (14-methyl-hexadecanoyl, anteiso-C17) + fa12coa,Anteiso-C17:0 CoA Anteisoheptadecanoyl-CoA -> Coenzyme A + 1,2-dianteisoheptadecanoyl-sn-glycerol 3-phosphate (14-methyl-hexadecanoyl, anteiso-C17)  (cytosol)
   Genes: WY5_RS114310

73. anteisoheptadecanoyl-phosphatidate cytidylyltransferase (DASYNAI17), EC 2.7.7.41
   CTP + proton + 1,2-dianteisoheptadecanoyl-sn-glycerol 3-phosphate (14-methyl-hexadecanoyl, anteiso-C17) -> CDP-1,2-dianteisoheptadecanoylglycerol (14-methyl-hexadecanoyl, anteiso-C17) + Diphosphate  (cytosol)
   Genes: WP_000664683.1 or WY5_RS119015

74. anteisoheptadecanoyl-CDPdiacylglycerolsn-glycerol-3-phosphate 3-phosphatidyltransferase (PGSAAI17), EC 2.7.8.5
   CDP-1,2-dianteisoheptadecanoylglycerol (14-methyl-hexadecanoyl, anteiso-C17) + Glycerol 3-phosphate -> CMP + proton + Phosphatidylglycerophosphate (14-methyl-hexadecanoyl, anteiso-C17)  (cytosol)
   Genes: WP_000239224.1 or WY5_RS120030

75. anteisoheptadecanoyl-Phosphatidylglycerophosphate phosphohydrolase (PGPPAI17), EC 3.1.3.27
   Water + Phosphatidylglycerophosphate (14-methyl-hexadecanoyl, anteiso-C17) -> Phosphatidylglycerol (14-methyl-hexadecanoyl, anteiso-C17) + hydrogenphosphate  (cytosol)
   Genes: WY5_RS118280

76. anteisoheptadecanoyl-CDPdiacylglycerol-serine O-phosphatidyltransferase (PSSAAI17), EC 2.7.8.8
   CDP-1,2-dianteisoheptadecanoylglycerol (14-methyl-hexadecanoyl, anteiso-C17) + L-serine -> CMP + proton + Phosphatidylserine (14-methyl-hexadecanoyl, anteiso-C17)  (cytosol)

77. anteisoheptadecanoyl-phosphatidylserine decarboxylase (PSDAI17), EC 4.1.1.65
   proton + Phosphatidylserine (14-methyl-hexadecanoyl, anteiso-C17) -> Carbon dioxide + Phosphatidylethanolamine (14-methyl-hexadecanoyl, anteiso-C17)  (cytosol)

78. anteisoheptadecanoyl-phosphatidic acid phosphatase (PAAI17P), EC 3.1.3.4
   Water + 1,2-dianteisoheptadecanoyl-sn-glycerol 3-phosphate (14-methyl-hexadecanoyl, anteiso-C17) -> 1,2-Dianteisoheptadecanoyl-sn-glycerol + hydrogenphosphate  (cytosol)

79. anteisoheptadecanoyl-UDP-glucosyltransferase (monoglucosyl) (AIHDUDPMG)
   1,2-Dianteisoheptadecanoyl-sn-glycerol + UDPglucose <-> proton + Monoglucosyl-1,2 dianteisoheptadecanoylglycerol + UDP  (cytosol)

80. anteisoheptadecanoyl-UDP-glucosyltransferase (diglucosyl) (AIHDUPDG)
   Monoglucosyl-1,2 dianteisoheptadecanoylglycerol + UDPglucose <-> Diglucosyl-1,2 dianteisoheptadecanoylglycerol + proton + UDP  (cytosol)

81. anteisoheptadecanoyl-Diacylglycerol kinase (IAHDGK), EC 2.7.1.107
   1,2-Dianteisoheptadecanoyl-sn-glycerol + ATP -> ADP + proton + 1,2-dianteisoheptadecanoyl-sn-glycerol 3-phosphate (14-methyl-hexadecanoyl, anteiso-C17)  (cytosol)
   Genes: WP_000833762.1 or WY5_RS117285 or WP_000744293.1 or WP_000177414.1

82. isotetradecanoyl-glycerol-3-phosphate O-acyltransferase (G3PATI14), EC 2.3.1.15
   Glycerol 3-phosphate + proton + fa1coa,Iso-C14:0 CoA Isotetradecanoyl-CoA -> 1-isotetradecanoyl-sn-glycerol 3-phosphate (12-methyl-tridecanoyl, iso-C14) + Coenzyme A  (cytosol)
   Genes: WP_001021317.1 or (WY5_RS115945 and WY5_RS110735)

83. isotetradecanoyl-1-acylglycerol-3-phosphate O-acyltransferase (ACOAAGPATI14), EC 2.3.1.51
   1-isotetradecanoyl-sn-glycerol 3-phosphate (12-methyl-tridecanoyl, iso-C14) + fa1coa,Iso-C14:0 CoA Isotetradecanoyl-CoA -> Coenzyme A + proton + 1,2-diisotetradecanoyl-sn-glycerol 3-phosphate (12-methyl-tridecanoyl, iso-C14)  (cytosol)
   Genes: WY5_RS114310

84. isotetradecanoyl-phosphatidate cytidylyltransferase (DASYNI14), EC 2.7.7.41
   CTP + proton + 1,2-diisotetradecanoyl-sn-glycerol 3-phosphate (12-methyl-tridecanoyl, iso-C14) -> CDP-1,2-diisotetradecanoylglycerol (12-methyl-tridecanoyl, iso-C14) + Diphosphate  (cytosol)
   Genes: WP_000664683.1 or WY5_RS119015

85. isotetradecanoyl-CDPdiacylglycerolsn-glycerol-3-phosphate 3-phosphatidyltransferase (PGSAI14), EC 2.7.8.5
   CDP-1,2-diisotetradecanoylglycerol (12-methyl-tridecanoyl, iso-C14) + Glycerol 3-phosphate -> CMP + proton + Phosphatidylglycerophosphate (12-methyltridecanoyl, iso-C14)  (cytosol)
   Genes: WP_000239224.1 or WY5_RS120030

86. isotetradecanoyl-Phosphatidylglycerophosphate phosphohydrolase (PGPPI14), EC 3.1.3.27
   Water + Phosphatidylglycerophosphate (12-methyltridecanoyl, iso-C14) -> Phosphatidylglycerol (12-methyltridecanoyl, iso-C14) + hydrogenphosphate  (cytosol)
   Genes: WY5_RS118280

87. isopentadecanoyl-glycerol-3-phosphate O-acyltransferase (G3PATI15), EC 2.3.1.15
   Glycerol 3-phosphate + proton + fa3coa,Iso-C15:0 CoA Isopentadecanoyl-CoA -> 1-isopentadecanoyl-sn-glycerol 3-phosphate (13-methyl-tetradecanoyl, iso-C15) + Coenzyme A  (cytosol)
   Genes: WP_001021317.1 or (WY5_RS115945 and WY5_RS110735)

88. isopentadecanoyl-1-acylglycerol-3-phosphate O-acyltransferase (ACOAAGPATI15), EC 2.3.1.51
   1-isopentadecanoyl-sn-glycerol 3-phosphate (13-methyl-tetradecanoyl, iso-C15) + fa3coa,Iso-C15:0 CoA Isopentadecanoyl-CoA -> Coenzyme A + proton + 1,2-diisopentadecanoyl-sn-glycerol 3-phosphate (13-methyl-tetradecanoyl, iso-C15)  (cytosol)
   Genes: WY5_RS114310

89. isopentadecanoyl-phosphatidate cytidylyltransferase (DASYNI15), EC 2.7.7.41
   CTP + proton + 1,2-diisopentadecanoyl-sn-glycerol 3-phosphate (13-methyl-tetradecanoyl, iso-C15) -> CDP-1,2-diisopentadecanoylglycerol (13-methyl-tetradecanoyl, iso-C15) + Diphosphate  (cytosol)
   Genes: WY5_RS119015 or WP_000664683.1

90. isopentadecanoyl-CDPdiacylglycerolsn-glycerol-3-phosphate 3-phosphatidyltransferase (PGSAI15), EC 2.7.8.5
   CDP-1,2-diisopentadecanoylglycerol (13-methyl-tetradecanoyl, iso-C15) + Glycerol 3-phosphate -> CMP + proton + Phosphatidylglycerophosphate (13-methyltetradecanoyl, iso-C15)  (cytosol)
   Genes: WP_000239224.1 or WY5_RS120030

91. isopentadecanoyl-Phosphatidylglycerophosphate phosphohydrolase (PGPPI15), EC 3.1.3.27
   Water + Phosphatidylglycerophosphate (13-methyltetradecanoyl, iso-C15) -> Phosphatidylglycerol (13-methyltetradecanoyl, iso-C15) + hydrogenphosphate  (cytosol)
   Genes: WY5_RS118280

92. isohexadecanoyl-glycerol-3-phosphate O-acyltransferase (G3PATI16), EC 2.3.1.15
   Glycerol 3-phosphate + proton + fa6coa,Iso-C16:0 CoA Isohexadecanoyl-CoA -> 1-isohexadecanoyl-sn-glycerol 3-phosphate (14-methyl-pentadecanoyl, iso-C16) + Coenzyme A  (cytosol)
   Genes: WP_001021317.1 or (WY5_RS110735 and WY5_RS115945)

93. isohexadecanoyl-1-acylglycerol-3-phosphate O-acyltransferase (ACOAAGPATI16), EC 2.3.1.51
   1-isohexadecanoyl-sn-glycerol 3-phosphate (14-methyl-pentadecanoyl, iso-C16) + fa6coa,Iso-C16:0 CoA Isohexadecanoyl-CoA -> Coenzyme A + proton + 1,2-diisohexadecanoyl-sn-glycerol 3-phosphate (14-methyl-pentadecanoyl, iso-C16)  (cytosol)
   Genes: WY5_RS114310

94. isohexadecanoyl-phosphatidate cytidylyltransferase (DASYNI16), EC 2.7.7.41
   CTP + proton + 1,2-diisohexadecanoyl-sn-glycerol 3-phosphate (14-methyl-pentadecanoyl, iso-C16) -> CDP-1,2-diisohexadecanoylglycerol (14-methyl-pentadecanoyl, iso-C16) + Diphosphate  (cytosol)
   Genes: WY5_RS119015 or WP_000664683.1

95. isohexadecanoyl-CDPdiacylglycerolsn-glycerol-3-phosphate 3-phosphatidyltransferase (PGSAI16), EC 2.7.8.5
   CDP-1,2-diisohexadecanoylglycerol (14-methyl-pentadecanoyl, iso-C16) + Glycerol 3-phosphate -> CMP + proton + Phosphatidylglycerophosphate (14-methylpentadecanoyl, iso-C16)  (cytosol)
   Genes: WY5_RS120030 or WP_000239224.1

96. isohexadecanoyl-Phosphatidylglycerophosphate phosphohydrolase (PGPPI16), EC 3.1.3.27
   Water + Phosphatidylglycerophosphate (14-methylpentadecanoyl, iso-C16) -> Phosphatidylglycerol (14-methylpentadecanoyl, iso-C16) + hydrogenphosphate  (cytosol)
   Genes: WY5_RS118280

97. isoheptadecanoyl-glycerol-3-phosphate O-acyltransferase (G3PATI17), EC 2.3.1.15
   Glycerol 3-phosphate + fa11coa, Iso-C17:0 CoA Isoheptadecanoyl-CoA -> 1-isoheptadecanoyl-sn-glycerol 3-phosphate (15-methyl-hexadecanoyl, iso-C17) + Coenzyme A  (cytosol)
   Genes: WP_001021317.1 or (WY5_RS115945 and WY5_RS110735)

98. isoheptadecanoyl-1-acylglycerol-3-phosphate O-acyltransferase (ACOAAGPATI17), EC 2.3.1.51
   1-isoheptadecanoyl-sn-glycerol 3-phosphate (15-methyl-hexadecanoyl, iso-C17) + fa11coa, Iso-C17:0 CoA Isoheptadecanoyl-CoA -> Coenzyme A + 1,2-diisoheptadecanoyl-sn-glycerol 3-phosphate (15-methyl-hexadecanoyl, iso-C17)  (cytosol)
   Genes: WY5_RS114310

99. isoheptadecanoyl-phosphatidate cytidylyltransferase (DASYNI17), EC 2.7.7.41
   CTP + proton + 1,2-diisoheptadecanoyl-sn-glycerol 3-phosphate (15-methyl-hexadecanoyl, iso-C17) -> CDP-1,2-diisoheptadecanoylglycerol (15-methyl-hexadecanoyl, iso-C17) + Diphosphate  (cytosol)
   Genes: WP_000664683.1 or WY5_RS119015

100. isoheptadecanoyl-CDPdiacylglycerolsn-glycerol-3-phosphate 3-phosphatidyltransferase (PGSAI17), EC 2.7.8.5
   CDP-1,2-diisoheptadecanoylglycerol (15-methyl-hexadecanoyl, iso-C17) + Glycerol 3-phosphate -> CMP + proton + Phosphatidylglycerophosphate (15-methyl-hexadecanoyl, iso-C17)  (cytosol)
   Genes: WP_000239224.1 or WY5_RS120030

101. isoheptadecanoyl-Phosphatidylglycerophosphate phosphohydrolase (PGPPI17), EC 3.1.3.27
   Water + Phosphatidylglycerophosphate (15-methyl-hexadecanoyl, iso-C17) -> Phosphatidylglycerol (15-methyl-hexadecanoyl, iso-C17) + hydrogenphosphate  (cytosol)
   Genes: WY5_RS118280

102. isoheptadecanoyl-CDPdiacylglycerol-serine O-phosphatidyltransferase (PSSAI17), EC 2.7.8.8
   CDP-1,2-diisoheptadecanoylglycerol (15-methyl-hexadecanoyl, iso-C17) + L-serine -> CMP + proton + Phosphatidylserine (15-methyl-hexadecanoyl, iso-C17)  (cytosol)

103. isoheptadecanoyl-phosphatidylserine decarboxylase (PSDI17), EC 4.1.1.65
   proton + Phosphatidylserine (15-methyl-hexadecanoyl, iso-C17) -> Carbon dioxide + Phosphatidylethanolamine (15-methyl-hexadecanoyl, iso-C17)  (cytosol)

104. isoheptadecanoyl-phosphatidic acid phosphatase (PAI17P), EC 3.1.3.4
   Water + 1,2-diisoheptadecanoyl-sn-glycerol 3-phosphate (15-methyl-hexadecanoyl, iso-C17) -> 1,2-Diisoheptadecanoyl-sn-glycerol + hydrogenphosphate  (cytosol)

105. isoheptadecanoyl-Diacylglycerol kinase (IHDGK), EC 2.7.1.107
   1,2-Diisoheptadecanoyl-sn-glycerol + ATP -> ADP + proton + 1,2-diisoheptadecanoyl-sn-glycerol 3-phosphate (15-methyl-hexadecanoyl, iso-C17)  (cytosol)
   Genes: WP_000833762.1 or WY5_RS117285 or WP_000744293.1 or WP_000177414.1

106. glycerol-3-phosphate cytidylyltransferase (G3PCT), EC 2.7.7.39
   CTP + Glycerol 3-phosphate + proton -> CDPglycerol + Diphosphate  (cytosol)

107. Glycerol-3-Phosphate Dehydrogenase (NAD) (G3PD1), EC 1.1.1.94
   Glycerol 3-phosphate + Nicotinamide adenine dinucleotide <-> Dihydroxyacetone phosphate + proton + Nicotinamide adenine dinucleotide - reduced  (cytosol)
   Genes: WY5_RS111065 or WY5_RS111065

108. Alkaline Phosphatase (ALKP), EC 3.1.3.1
   Dihydroxyacetone phosphate + Water -> glycerone + hydrogenphosphate  (cytosol)
   Genes: QOR44_RS06790 [WP_000721261.1]

109. glycerol-3-phosphate dehydrogenase (NADP) (G3PD2), EC 1.1.1.94
   Glycerol 3-phosphate + Nicotinamide adenine dinucleotide phosphate -> Dihydroxyacetone phosphate + proton + Nicotinamide adenine dinucleotide phosphate - reduced  (cytosol)
   Genes: WY5_RS111065 or WY5_RS111065

110. glycerol-3-phosphate dehydrogenase (ubiquinone-8) (G3PD5), EC 1.1.99.5
   Glycerol 3-phosphate + Ubiquinone-8 -> Dihydroxyacetone phosphate + Ubiquinol-8  (cytosol)
   Genes: WP_000166104.1

111. glycerol 3 phosphate dehydrogenase FAD (G3PD8), EC 1.1.5.3
   Flavin adenine dinucleotide oxidized + Glycerol 3-phosphate -> Dihydroxyacetone phosphate + Flavin adenine dinucleotide reduced  (cytosol)
   Genes: WP_000166104.1

112. glycerol 3 phosphate oxidase (G3PO), EC 1.1.3.21
   Glycerol 3-phosphate + O2 -> Dihydroxyacetone phosphate + Hydrogen peroxide  (cytosol)
   Genes: WY5_RS112465 or glpO [WP_000396084.1]

113. CTP:D-fructose-6-phosphate 1-phosphotransferase (CTPF6PT)
   CTP + D-Fructose 6-phosphate <-> CDP + D-Fructose 1,6-bisphosphate + proton  (cytosol)
   Genes: WY5_RS118885

114. diacylglycerol kinase (n-C12:0) (DAGK120), EC 2.7.1.107
   1,2-Diacyl-sn-glycerol (didodecanoyl, n-C12:0) + ATP -> ADP + proton + 1,2-didodecanoyl-sn-glycerol 3-phosphate  (cytosol)
   Genes: WP_000177414.1 or WP_000744293.1 or WY5_RS117285 or WP_000833762.1

115. diacylglycerol kinase (n-C14:0) (DAGK140), EC 2.7.1.107
   1,2-Diacyl-sn-glycerol (ditetradecanoyl, n-C14:0) + ATP -> ADP + proton + 1,2-ditetradecanoyl-sn-glycerol 3-phosphate  (cytosol)
   Genes: WP_000833762.1 or WY5_RS117285 or WP_000744293.1 or WP_000177414.1

116. diacylglycerol kinase (n-C14:1) (DAGK141), EC 2.7.1.107
   1,2-Diacyl-sn-glycerol (ditetradec-7-enoyl, n-C14:1) + ATP -> ADP + proton + 1,2-ditetradec-7-enoyl-sn-glycerol 3-phosphate  (cytosol)
   Genes: WY5_RS117285 or WP_000833762.1 or WP_000177414.1 or WP_000744293.1

117. diacylglycerol kinase (n-C16:0) (DAGK160), EC 2.7.1.107
   1,2-Diacyl-sn-glycerol (dihexadecanoyl, n-C16:0) + ATP -> ADP + proton + 1,2-dihexadecanoyl-sn-glycerol 3-phosphate  (cytosol)
   Genes: WP_000833762.1 or WY5_RS117285 or WP_000744293.1 or WP_000177414.1

118. diacylglycerol kinase (n-C16:1) (DAGK161), EC 2.7.1.107
   1,2-Diacyl-sn-glycerol (dihexadec-9-enoyl, n-C16:1) + ATP -> ADP + proton + 1,2-dihexadec-9-enoyl-sn-glycerol 3-phosphate  (cytosol)
   Genes: WP_000177414.1 or WP_000744293.1 or WY5_RS117285 or WP_000833762.1

119. diacylglycerol kinase (n-C18:1) (DAGK181), EC 2.7.1.107
   1,2-Diacyl-sn-glycerol (dioctadec-11-enoyl, n-C18:1) + ATP -> ADP + proton + 1,2-dioctadec-11-enoyl-sn-glycerol 3-phosphate  (cytosol)
   Genes: WP_000833762.1 or WY5_RS117285 or WP_000744293.1 or WP_000177414.1

120. Ethanolamine-Phosphate Cytidylyltransferase (EPCTX), EC 2.7.7.14
   (2-Aminoethyl)phosphonate + CTP + proton -> CMP-2-aminoethylphosphonate + Diphosphate  (cytosol)
   Genes: WY5_RS118035

121. Glycerophosphodiester Phosphodiesterase (Glycerophosphocholine) (GPDDA1), EC 3.1.4.2, 3.1.4.46
   sn-Glycero-3-phosphocholine + Water -> Choline + Glycerol 3-phosphate + proton  (cytosol)
   Genes: WY5_RS116250 or WP_001878659.1

122. Choline dehydrogenase (NADP) (CHOLDH)
   Choline + Nicotinamide adenine dinucleotide phosphate <-> betaine aldehyde + proton + Nicotinamide adenine dinucleotide phosphate - reduced  (cytosol)
   Genes: WY5_RS110890 or WY5_RS110895 or QOR44_RS07990 [WP_001200719.1]

123. Choline Kinase (CHOLK), EC 2.7.1.32
   ATP + Choline -> ADP + choline phosphate(1-) + proton  (cytosol)
   Genes: WY5_RS116450 or WP_000659719.1

124. Glycerophosphodiester phosphodiesterase (Glycerophosphoethanolamine) (GPDDA2), EC 3.1.4.46
   sn-Glycero-3-phosphoethanolamine + Water -> Ethanolamine + Glycerol 3-phosphate + proton  (cytosol)
   Genes: WP_001878659.1 or WY5_RS116250

125. Glycerophosphodiester phosphodiesterase (Glycerophosphoglycerol) (GPDDA4), EC 3.1.4.46
   Glycerophosphoglycerol + Water -> Glycerol 3-phosphate + Glycerol + proton  (cytosol)
   Genes: WY5_RS116250 or WP_001878659.1

126. anteisopentadecanoyl-Diacylglycerol kinase (IAPDGK), EC 2.7.1.107
   1,2-Dianteisopentadecanoyl-sn-glycerol + ATP -> ADP + proton + 1,2-dianteisopentadecanoyl-sn-glycerol 3-phosphate (12-methyl-tetradecanoyl, anteiso-C15)  (cytosol)
   Genes: WP_000744293.1 or WP_000177414.1 or WP_000833762.1 or WY5_RS117285

127. isohexadecanoyl-Diacylglycerol kinase (IHXDGK), EC 2.7.1.107
   1,2-Diisohexadecanoyl-sn-glycerol + ATP -> ADP + proton + 1,2-diisohexadecanoyl-sn-glycerol 3-phosphate (14-methyl-pentadecanoyl, iso-C16)  (cytosol)
   Genes: WP_000177414.1 or WP_000744293.1 or WY5_RS117285 or WP_000833762.1

128. isopentadecanoyl-Diacylglycerol kinase (IPDGK), EC 2.7.1.107
   1,2-Diisopentadecanoyl-sn-glycerol + ATP -> ADP + proton + 1,2-diisopentadecanoyl-sn-glycerol 3-phosphate (13-methyl-tetradecanoyl, iso-C15)  (cytosol)
   Genes: WP_000744293.1 or WP_000177414.1 or WP_000833762.1 or WY5_RS117285

129. isotetradecanoyl-Diacylglycerol kinase (ITDGK), EC 2.7.1.107
   1,2-Diisotetradecanoyl-sn-glycerol + ATP -> ADP + proton + 1,2-diisotetradecanoyl-sn-glycerol 3-phosphate (12-methyl-tridecanoyl, iso-C14)  (cytosol)
   Genes: WP_000833762.1 or WY5_RS117285 or WP_000744293.1 or WP_000177414.1

130. Lysolecithin 2,3-acylmutase (LPCHOL23AM)
   2-Acyl-Sn-Glycero-3-Phosphocholine <-> lysophosphatidylcholine  (cytosol)
   Genes: WY5_RS114825 or glmM [WP_000521427.1]

131. CTP:N-methylethanolamine-phosphate cytidylyltransferase (MEAPCT)
   N-methylethanolaminium phosphate(1-) + CTP + proton <-> CDP-N-methylethanolamine + Diphosphate  (cytosol)
   Genes: WY5_RS116920 or WP_001868335.1

132. Phosphoethanolamine Cytidyltransferase (PETHCT), EC 2.7.7.14
   CTP + O-phosphonatoethanaminium(1-) + proton -> CDP-ethanolamine(1-) + Diphosphate  (cytosol)
   Genes: WY5_RS118035

133. Alkyl Acylglycerol Phosphoethanolamine Transferase (AGLPET)
   1-alkyl 2-acylglycerol + CDP-ethanolamine(1-) + proton -> 1-alkyl 2-acylglycerol 3-phosphoethanolamine + CMP + Water  (cytosol)
   Genes: mraY [WP_000480020.1] or WY5_RS112395

Genes: WY5_RS111365, fabD, WY5_RS114310, mraY, WY5_RS112395, QOR44_RS06790, WY5_RS110890, WY5_RS110895, QOR44_RS07990, WY5_RS116450, WP_000659719.1, WY5_RS115450, WY5_RS118885, WP_000177414.1, WP_000744293.1, WY5_RS117285, WP_000833762.1, WP_000664683.1, WY5_RS119015, WY5_RS118035, WP_001021317.1, WY5_RS115945, WY5_RS110735, WY5_RS111065, WP_000166104.1, WY5_RS112465, glpO, QOR44_RS09470, WY5_RS119515, QOR44_RS01865, WY5_RS112180, glpK, WY5_RS112470, WY5_RS116250, WP_001878659.1, WY5_RS114825, glmM, WY5_RS116920, WP_001868335.1, WY5_RS118280, WY5_RS120030, WP_000239224.1